Path2Models BMID000000142488: Inositol phosphate metabolism
Organism: Thioalkalivibrio nitratireducens (strain DSM 14787 / UNIQEM 213 / ALEN2)
5 reactions and 4 genes.
The model assigns no subsystems; reactions are grouped by the KEGG pathway of their KEGG reaction, so a group may be only a fragment of its pathway. Arrows are two-way because the pipeline did not curate directions.

reaction | equation | compartment | EC | gene rule | PMID
MNXR5115_i: D-glyceraldehyde-3-phosphate aldose-ketose-isomerase | glycerone phosphate <=> D-glyceraldehyde 3-phosphate | intracellular | 5.3.1.1 | TVNIR_3128 | -
MNXR3546_i: 1D-myo-Inositol 3-phosphate phosphohydrolase | H2O + 1D-myo-inositol 3-phosphate(2-) <=> myo-inositol + phosphate | intracellular | 3.1.3.25 | TVNIR_0251 or TVNIR_2250 | -
MNXR3547_i: 1D-myo-Inositol 4-phosphate phosphohydrolase | H2O + 1D-myo-inositol 4-phosphate(2-) <=> myo-inositol + phosphate | intracellular | 3.1.3.25 | TVNIR_0251 or TVNIR_2250 | -
MNXR3542_i: 1D-myo-Inositol 1-phosphate phosphohydrolase | H2O + 1D-myo-inositol 1-phosphate(2-) <=> myo-inositol + phosphate | intracellular | 3.1.3.25 | TVNIR_0251 or TVNIR_2250 | -
MNXR57735_i: 2,4,6/3,5-Pentahydroxycyclohexanone hydro-lyase | H(+) + 3D-3,5/4-trihydroxycyclohexane-1,2-dione + H2O <=> 2,4,6/3,5-pentahydroxycyclohexanone | intracellular | 4.2.1.44 | TVNIR_3329 | -

Genes: TVNIR_3128, TVNIR_0251, TVNIR_2250, TVNIR_3329